D-Amino acid metabolism - Campylobacter jejuni subsp. jejuni 00-2425
KEGG pathway cjei00470
Organism: Campylobacter jejuni subsp. jejuni 00-2425 (Prokaryotes > Bacteria > Campylobacterota > Campylobacter)
The steps and any description are KEGG's general ones. This genome's genes are matched to them by orthology.
Class: Metabolism > Metabolism of other amino acids

Reactions
* L-Arginine <=> D-Arginine (R00567, EC 5.1.1.10). Catalysed by amino-acid racemase: N135_00085.
* L-Alanine <=> D-Alanine (R00401, EC 5.1.1.1). Catalysed by alanine racemase: N135_00943.
* D-Alanine => D-Alanyl-D-alanine. ATP + 2 D-Alanine <=> ADP + Orthophosphate + D-Alanyl-D-alanine (R01150, EC 6.3.2.4). Catalysed by D-alanine-D-alanine ligase: N135_00843.
* L-Aspartate <=> D-Aspartate (R00491, EC 5.1.1.13). Catalysed by aspartate racemase: N135_00085.
* L-Glutamine <=> D-Glutamine (R00579, EC 5.1.1.10). Catalysed by amino-acid racemase: N135_00085.
* D-Glutamine => D-Glutamate. D-Glutamine + H2O <=> D-Glutamate + Ammonia (R01579, EC 3.5.1.2). Catalysed by phosphoribosylformylglycinamidine synthase subunit PurQ / glutaminase: N135_00564.
* D-Glutamate => UDP-N-acetylmuramoyl-L-alanyl-D-glutamate. ATP + UDP-N-acetylmuramoyl-L-alanine + D-Glutamate <=> ADP + Orthophosphate + UDP-N-acetylmuramoyl-L-alanyl-D-glutamate (R02783, EC 6.3.2.9). Catalysed by UDP-N-acetylmuramoylalanine--D-glutamate ligase: murD (N135_00480).
* L-Glutamate <=> D-Glutamate (R00260, EC 5.1.1.3). Catalysed by glutamate racemase: N135_01738.
* L-Serine <=> D-Serine (R00589, EC 5.1.1.10). Catalysed by amino-acid racemase: N135_00085.
* L-Ornithine <=> D-Ornithine (R00672, EC 5.1.1.10). Catalysed by amino-acid racemase: N135_00085.
* L-Cysteine <=> D-Cysteine (R00903, EC 5.1.1.10). Catalysed by amino-acid racemase: N135_00085.
* LL-2,6-Diaminoheptanedioate <=> meso-2,6-Diaminoheptanedioate (R02735, EC 5.1.1.7). Catalysed by diaminopimelate epimerase: N135_01618.
* meso-2,6-Diaminoheptanedioate => L-Lysine. meso-2,6-Diaminoheptanedioate <=> L-Lysine + CO2 (R00451, EC 4.1.1.20). Catalysed by diaminopimelate decarboxylase: N135_00360.
* L-Lysine <=> D-Lysine (R00460, EC 5.1.1.10). Catalysed by amino-acid racemase: N135_00085.

Compounds on the reference map, across all species
Pyruvate; L-Glutamate; 2-Oxoglutarate; Oxaloacetate; Glycine; L-Alanine; L-Lysine; L-Aspartate; L-Arginine; L-Glutamine; L-Serine; L-Methionine; L-Ornithine; L-Phenylalanine; Acetaldehyde; L-Cysteine; D-Alanine; Putrescine; L-Histidine; L-Proline; Phenylpyruvate; L-Threonine; D-Glutamate; D-Aspartate; 5-Aminopentanoate; 2,5-Dioxopentanoate; D-Ornithine; N-Acetyl-L-glutamate; LL-2,6-Diaminoheptanedioate; meso-2,6-Diaminoheptanedioate; UDP-N-acetylmuramoyl-L-alanyl-D-glutamate; D-Lysine; D-Serine; D-Proline; D-Arginine; D-Cysteine; D-Glutamine; D-Threonine; D-Methionine; D-Alanyl-D-alanine; 5-Amino-2-oxopentanoic acid; Hydroxyproline; 4-Methylthio-2-oxobutanoic acid; Bacitracin; Cadaverine; D-Lombricine; 5-Oxo-D-proline; D-Phenylalanine; N-Phospho-D-lombricine; 6-Amino-2-oxohexanoate; 2-Amino-4-oxopentanoic acid; cis-4-Hydroxy-D-proline; 1-Pyrroline-2-carboxylate; 5-Guanidino-2-oxopentanoate; 5-D-Glutamyl-D-glutamyl-peptide; (2R,4S)-2,4-Diaminopentanoate; O-D-Alanyl-poly(ribitol phosphate); 1-Pyrroline-4-hydroxy-2-carboxylate; D-Alanyl-alanyl-poly(glycerolphosphate); (2R,5S)-2,5-Diaminohexanoate; N-Acetyl-D-phenylalanine; 2-Amino-5-oxohexanoate; Linatine; 2-Oxo-4-hydroxy-5-aminovalerate; Pyrrole-2-carboxylate; D-Histidine; Staphylopine; (2S)-2-Amino-4-{[(1R)-1-carboxy-2-(1H-imidazol-4-yl)ethyl]amino}butanoate; N-Acetyl-D-glutamate

Related pathways
* Glycolysis / Gluconeogenesis; Citrate cycle (TCA cycle); Alanine, aspartate and glutamate metabolism; Glycine, serine and threonine metabolism; Cysteine and methionine metabolism; Lysine biosynthesis; Arginine and proline metabolism; Histidine metabolism; Phenylalanine metabolism; Peptidoglycan biosynthesis; Pyruvate metabolism
